A KEGG organism pathway
Organism: Geobacter sulfurreducens KN400 (Prokaryotes > Bacteria > Thermodesulfobacteriota > Geobacter)
Genes are placed on KEGG's reference pathway by orthology. The organism may not use every step.

## Reaction sequence 1 (genes listed for only part of it)
1) Propanoyl-CoA => (S)-Methylmalonyl-CoA. Reaction R01859. No gene is listed for this step.
2) (S)-Methylmalonyl-CoA <=> (R)-Methylmalonyl-CoA. (R)-Methylmalonyl-CoA <=> (S)-Methylmalonyl-CoA (R02765, EC 5.1.99.1). Catalysed by methylmalonyl-CoA/ethylmalonyl-CoA epimerase: mceE (KN400_3245).
3) (R)-Methylmalonyl-CoA <=> Succinyl-CoA (R00833, EC 5.4.99.2). Catalysed by methylmalonyl-CoA mutase, N-terminal domain: KN400_3244; methylmalonyl-CoA mutase, C-terminal domain: KN400_1600.

## Further reactions
- L-Leucine <=> 4-Methyl-2-oxopentanoate. L-Leucine + 2-Oxoglutarate <=> 4-Methyl-2-oxopentanoate + L-Glutamate (R01090, EC 2.6.1.42). Catalysed by branched-chain amino acid aminotransferase: ilvE (KN400_0632).
- Enzyme N6-(dihydrolipoyl)lysine => Enzyme N6-(lipoyl)lysine. Enzyme N6-(dihydrolipoyl)lysine + NAD+ <=> Enzyme N6-(lipoyl)lysine + NADH + H+ (R07618, EC 1.8.1.4). Catalysed by dihydrolipoyl dehydrogenase: lpdA-1 (KN400_2394), lpdA-2 (KN400_2535).
- (S)-3-Hydroxyisobutyrate <=> (S)-Methylmalonate semialdehyde. (S)-3-Hydroxyisobutyrate + NAD+ <=> (S)-Methylmalonate semialdehyde + NADH + H+ (R05066, EC 1.1.1.31). Catalysed by 3-hydroxyisobutyrate dehydrogenase: ghr (KN400_1338), KN400_1478.
- L-Valine <=> 3-Methyl-2-oxobutanoic acid. L-Valine + 2-Oxoglutarate <=> 3-Methyl-2-oxobutanoic acid + L-Glutamate (R01214, EC 2.6.1.42). Catalysed by branched-chain amino acid aminotransferase: ilvE.
- L-Isoleucine <=> (S)-3-Methyl-2-oxopentanoic acid. L-Isoleucine + 2-Oxoglutarate <=> (S)-3-Methyl-2-oxopentanoic acid + L-Glutamate (R02199, EC 2.6.1.42). Catalysed by branched-chain amino acid aminotransferase: ilvE.

This pathway is Valine, leucine and isoleucine degradation - Geobacter sulfurreducens KN400.
KEGG pathway gsk00280
Class: Metabolism > Amino acid metabolism
